One subsystem of SRR9274985.asm1 (Gibbons-Lab/2021_microbiome_course_data), a genome-scale metabolic model of an organism or community that the file does not name: 5 reactions and 5 genes.
The model file names no subsystems; reactions are grouped by the subsystem or pathway that their identifiers have in BiGG, VMH, KEGG or MetaCyc, so a group may be only a fragment of its pathway.

- Formaldehyde + H2O + Nicotinamide adenine dinucleotide => Formate + 2 H+ + Nicotinamide adenine dinucleotide - reduced in the cytosol. Aldehyde dehydrogenase  formaldehyde  NAD (EC 1.2.1.46), encoded by k141_36_26 or k141_63_5 or k141_72_28. Rhea 16425, 16426; KEGG R00604; MetaNetX MNXR95732.
- ATP + Coenzyme A + Formate <=> AMP + Formyl-CoA(4-) + Diphosphate in the cytosol. FORMCOAL, no gene assigned. MetaNetX MNXR99618.
- Formyl-CoA(4-) + H2O => Coenzyme A + Formate + H+ in the cytosol. Formyl coa hydrolase (EC 3.1.2.10), encoded by k141_90_40. Rhea 19741, 19742; KEGG R00521; MetaNetX MNXR99473.
- Carboxymycobactin T (R=8 carbon, final carbon is carboxyl group) [cytosol] + Iron (Fe3+) [extracellular space] => Iron(III) chelated carboxymycobactin T (R=8 carbon, final carbon is carboxyl group) [cytosol]. CMCBTFL, encoded by k141_58_41. MetaNetX MNXR96798.
- Iron(III) chelated carboxymycobactin T (R=8 carbon, final carbon is carboxyl group) => Carboxymycobactin T (R=8 carbon, final carbon is carboxyl group) + Iron (Fe3+) + H+ in the cytosol. CMCBTFU, encoded by k141_58_41. MetaNetX MNXR96799.

Genes: k141_36_26, k141_63_5, k141_72_28, k141_58_41, k141_90_40

Subsystem: Redox Metabolism